Lysine biosynthesis - Alteromonas sp. D210916BOD_24
KEGG pathway altd00300
Organism: Alteromonas sp. D210916BOD_24 (Prokaryotes > Bacteria > other Gammaproteobacteria > Alteromonas)
Projected from a reference pathway through KEGG orthologs, so not all of it need apply to this organism.
Only part of this genome's gene assignments is listed here.
Class: Metabolism > Amino acid metabolism

## Lysine biosynthesis, succinyl-DAP pathway, aspartate => lysine (module M00016, complete in this genome)
Step 1: L-Aspartate => 4-Phospho-L-aspartate. ATP + L-Aspartate <=> ADP + 4-Phospho-L-aspartate (R00480, EC 2.7.2.4). Catalysed by aspartate kinase: lysC (D210916_03870); bifunctional aspartokinase / homoserine dehydrogenase 1: thrA (D210916_24280).
Step 2: 4-Phospho-L-aspartate => L-Aspartate 4-semialdehyde. Reaction R02291.
Step 3: L-Aspartate 4-semialdehyde => (2S,4S)-4-Hydroxy-2,3,4,5-tetrahydrodipicolinate. Reaction R10147.
Step 4: (2S,4S)-4-Hydroxy-2,3,4,5-tetrahydrodipicolinate => 2,3,4,5-Tetrahydrodipicolinate. 2,3,4,5-Tetrahydrodipicolinate + NAD+ + H2O <=> (2S,4S)-4-Hydroxy-2,3,4,5-tetrahydrodipicolinate + NADH + H+ (R04198, EC 1.17.1.8). Catalysed by 4-hydroxy-tetrahydrodipicolinate reductase: dapB (D210916_19490). Alternatively: 2,3,4,5-Tetrahydrodipicolinate + NADP+ + H2O <=> (2S,4S)-4-Hydroxy-2,3,4,5-tetrahydrodipicolinate + NADPH + H+ (R04199, EC 1.17.1.8). Catalysed by 4-hydroxy-tetrahydrodipicolinate reductase: dapB.
Step 5: 2,3,4,5-Tetrahydrodipicolinate => N-Succinyl-2-L-amino-6-oxoheptanedioate. Succinyl-CoA + 2,3,4,5-Tetrahydrodipicolinate + H2O <=> CoA + N-Succinyl-2-L-amino-6-oxoheptanedioate (R04365, EC 2.3.1.117). Catalysed by 2,3,4,5-tetrahydropyridine-2,6-dicarboxylate N-succinyltransferase: dapD (D210916_23790).
Step 6: N-Succinyl-2-L-amino-6-oxoheptanedioate <=> N-Succinyl-LL-2,6-diaminoheptanedioate. Reaction R04475.
Step 7: N-Succinyl-LL-2,6-diaminoheptanedioate => LL-2,6-Diaminoheptanedioate. N-Succinyl-LL-2,6-diaminoheptanedioate + H2O <=> Succinate + LL-2,6-Diaminoheptanedioate (R02734, EC 3.5.1.18). Catalysed by succinyl-diaminopimelate desuccinylase: dapE_1 (D210916_08790), dapE_2 (D210916_18660).
Step 8: LL-2,6-Diaminoheptanedioate <=> meso-2,6-Diaminoheptanedioate (R02735, EC 5.1.1.7). Catalysed by diaminopimelate epimerase: dapF (D210916_34360).
Step 9: meso-2,6-Diaminoheptanedioate => L-Lysine. meso-2,6-Diaminoheptanedioate <=> L-Lysine + CO2 (R00451, EC 4.1.1.20). Catalysed by diaminopimelate decarboxylase: lysA (D210916_34370).

## Further reactions
* meso-2,6-Diaminoheptanedioate => UDP-N-acetylmuramoyl-L-alanyl-gamma-D-glutamyl-meso-2,6-diaminopimelate. ATP + UDP-N-acetylmuramoyl-L-alanyl-D-glutamate + meso-2,6-Diaminoheptanedioate <=> ADP + Orthophosphate + UDP-N-acetylmuramoyl-L-alanyl-gamma-D-glutamyl-meso-2,6-diaminopimelate (R02788, EC 6.3.2.13). Catalysed by UDP-N-acetylmuramoyl-L-alanyl-D-glutamate--2,6-diaminopimelate ligase: murE (D210916_06360).
* UDP-N-acetylmuramoyl-L-alanyl-gamma-D-glutamyl-meso-2,6-diaminopimelate => UDP-N-acetylmuramoyl-L-alanyl-D-glutamyl-6-carboxy-L-lysyl-D-alanyl-D-alanine. ATP + UDP-N-acetylmuramoyl-L-alanyl-gamma-D-glutamyl-meso-2,6-diaminopimelate + D-Alanyl-D-alanine <=> ADP + Orthophosphate + UDP-N-acetylmuramoyl-L-alanyl-D-glutamyl-6-carboxy-L-lysyl-D-alanyl-D-alanine (R04617, EC 6.3.2.10). Catalysed by UDP-N-acetylmuramoyl-tripeptide--D-alanyl-D-alanine ligase: murF (D210916_06370).
* L-Homoserine <=> L-Aspartate 4-semialdehyde. L-Homoserine + NAD+ <=> L-Aspartate 4-semialdehyde + NADH + H+ (R01773, EC 1.1.1.3). Catalysed by bifunctional aspartokinase / homoserine dehydrogenase 1: thrA.
* L-Homoserine <=> L-Aspartate 4-semialdehyde. L-Homoserine + NADP+ <=> L-Aspartate 4-semialdehyde + NADPH + H+ (R01775, EC 1.1.1.3). Catalysed by bifunctional aspartokinase / homoserine dehydrogenase 1: thrA.

## Modules complete in this genome
* Lysine biosynthesis, succinyl-DAP pathway, aspartate => lysine (M00016)
